AGORA 1.03 Clostridium difficile CD196: Tyrosine metabolism
Organism: Clostridium difficile CD196
11 reactions and 4 genes.

1. 4-hydroxyphenylacetate decarboxylase (yielding 4-methylcatechol)
   (3,4-dihydroxyphenyl)acetate + proton → 4-Methylcatechol + carbon dioxide  (cytosol)

2. 5 carboxy 2 oxohept 3 enedioate decarboxylation
   5-Carboxy-2-oxohept-3-enedioate + proton → 2-Hydroxyhepta-2-4-dienedioate + carbon dioxide  (cytosol)
   Genes: 645462.11.peg.845

3. Arogenate dehydrogenase (NAD+)
   L-Arogenate + Nicotinamide adenine dinucleotide ⇌ carbon dioxide + Nicotinamide adenine dinucleotide - reduced + L-tyrosine  (cytosol)
   Genes: 645462.11.peg.1868

4. Tyrosine Transaminase, EC 2.6.1.1, 2.6.1.5, 2.6.1.57
   2-Oxoglutarate + L-tyrosine ⇌ 3-(4-hydroxyphenyl)pyruvate + L-glutamate(1-)  (cytosol)
   Genes: 645462.3.peg.1475 or 645462.3.peg.2466

5. 4-hydroxyphenylpyruvate decarboxylase
   3-(4-hydroxyphenyl)pyruvate + proton → (4-hydroxyphenyl)acetaldehyde + carbon dioxide  (cytosol)

6. 4-Hydroxyphenylacetaldehyde:NADP+ Oxidoreductase
   (4-hydroxyphenyl)acetaldehyde + Water + Nicotinamide adenine dinucleotide phosphate ⇌ 4-hydroxyphenylacetate + 2 proton + Nicotinamide adenine dinucleotide phosphate - reduced  (cytosol)

7. 4-hydroxyphenylacetate decarboxylase
   4-hydroxyphenylacetate → carbon dioxide + p-Cresol  (cytosol)

8. phenylacetate-CoA ligase (hydroxyphenylacetate)
   4-hydroxyphenylacetate + ATP + Coenzyme A ⇌ AMP + 4-Hydroxyphenylacetyl-CoA + Diphosphate  (cytosol)

9. indolepyruvate ferredoxin oxidoreductase (hydroxyphenylpyvurate)
   3-(4-hydroxyphenyl)pyruvate + Coenzyme A + Oxidized ferredoxin + proton ⇌ carbon dioxide + Reduced ferredoxin + 4-Hydroxyphenylacetyl-CoA  (cytosol)

10. prephenate dehydrogenase, EC 1.3.1.12
   Nicotinamide adenine dinucleotide + Prephenate → 3-(4-hydroxyphenyl)pyruvate + carbon dioxide + Nicotinamide adenine dinucleotide - reduced  (cytosol)
   Genes: 645462.11.peg.1868

11. PrephenateNADP+ oxidoreductase(decarboxylating), EC 1.3.1.13
   Nicotinamide adenine dinucleotide phosphate + Prephenate → 3-(4-hydroxyphenyl)pyruvate + carbon dioxide + Nicotinamide adenine dinucleotide phosphate - reduced  (cytosol)
   Genes: 645462.11.peg.1868

Genes: 645462.11.peg.845, 645462.11.peg.1868, 645462.3.peg.1475, 645462.3.peg.2466